A KEGG organism pathway
Organism: Sphingobium sp. RSMS (Prokaryotes > Bacteria > Alphaproteobacteria > Sphingobium)
Projected from a reference pathway through KEGG orthologs, so not all of it need apply to this organism.
Only part of this genome's gene assignments is listed here.

Reaction sequence 1:
Step 1: D-Glucose 1-phosphate => dTDP-glucose. dTTP + D-Glucose 1-phosphate <=> Diphosphate + dTDP-glucose (R02328, EC 2.7.7.24). Catalysed by glucose-1-phosphate thymidylyltransferase: rfbA (EGM87_11985).
Step 2: dTDP-glucose => dTDP-4-oxo-6-deoxy-D-glucose. dTDP-glucose <=> dTDP-4-oxo-6-deoxy-D-glucose + H2O (R06513, EC 4.2.1.46). Catalysed by dTDP-glucose 4,6-dehydratase: rfbB (EGM87_11975).
Step 3: dTDP-4-oxo-6-deoxy-D-glucose <=> dTDP-4-dehydro-beta-L-rhamnose (R06514, EC 5.1.3.13). Catalysed by dTDP-4-dehydrorhamnose 3,5-epimerase: rfbC (EGM87_11970).
Step 4: dTDP-4-dehydro-beta-L-rhamnose => dTDP-L-rhamnose. dTDP-L-rhamnose + NADP+ <=> dTDP-4-dehydro-beta-L-rhamnose + NADPH + H+ (R02777, EC 1.1.1.133). Catalysed by dTDP-4-dehydrorhamnose reductase: rfbD (EGM87_11980).

Further reactions:
* D-Glucose 1-phosphate <=> D-Glucose 6-phosphate (R08639, EC 5.4.2.2). Catalysed by phosphoglucomutase: EGM87_06490.
* D-Glucose => D-Glucose 6-phosphate. ATP + D-Glucose <=> ADP + D-Glucose 6-phosphate (R00299, EC 2.7.1.2). Catalysed by glucokinase: glk (EGM87_07625).

The pathway described above: Streptomycin biosynthesis - Sphingobium sp. RSMS
KEGG pathway sprs00521
Class: Metabolism > Biosynthesis of other secondary metabolites

Modules complete in this genome:
* dTDP-L-Rha biosynthesis, Glc-1P => dTDP-L-Rha (M00793)
